CoA synthesis in Acinetobacter baumannii ATCC 19606
Subsystem of AGORA2 Acinetobacter baumannii ATCC 19606, a genome-scale metabolic model of Acinetobacter baumannii ATCC 19606, version 2.01. It holds 11 reactions and 8 genes.

- apoprotein + CoA -> acyl carrier protein + H+ + adenosine 3,5-bismonophosphate(4-) in the cytosol. acyl-carrier protein synthase (EC 2.7.8.7), no gene assigned.
- 3-methyl-2-oxobutanoate + H2O + 5,10-Methylenetetrahydrofolate -> 2-Dehydropantoate + 5,6,7,8-Tetrahydrofolate in the cytosol. 3-methyl-2-oxobutanoate hydroxymethyltransferase (EC 2.1.2.11), encoded by 575584.3.1636.peg.
- 2-Dehydropantoate + H+ + NADPH <-> NADP+ + (R)-Pantoate in the cytosol. 2 dehydropantoate 2 reductase (EC 1.1.1.169), encoded by DJ41_RS07270.
- beta-alanine + ATP + (R)-Pantoate -> AMP + H+ + (R)-Pantothenate + Diphosphate in the cytosol. pantothenate synthase (EC 6.3.2.1), encoded by 575584.3.1635.peg.
- ATP + (R)-Pantothenate -> D-4-Phosphopantothenate + ADP + H+ in the cytosol. Pantothenate Kinase (EC 2.7.1.33), encoded by 575584.3.1269_9.peg.
- D-4-Phosphopantothenate + ATP + L-cysteine -> N-((R)-4-Phosphopantothenoyl)-L-cysteine + AMP + H+ + Diphosphate in the cytosol. Phosphopantothenate-Cysteine Ligase (EC 6.3.2.-, 6.3.2.5), encoded by DJ41_RS13095.
- N-((R)-4-Phosphopantothenoyl)-L-cysteine + H+ -> CO2 + Pantetheine 4-phosphate in the cytosol. Phosphopantothenoylcysteine Decarboxylase (EC 4.1.1.36), encoded by 575584.3.2647.peg.
- ATP + H+ + Pantetheine 4-phosphate -> Dephospho-CoA + Diphosphate in the cytosol. Phosphopantetheine Adenylyltransferase (Ec 2.7.7.3), encoded by 575584.3.1316_15.peg.
- ATP + Dephospho-CoA -> ADP + CoA + H+ in the cytosol. Dephospho Coenzyme A Kinase (EC 2.7.1.24), encoded by 575584.3.1874_12.peg.
- ATP + pantetheine <-> ADP + H+ + Pantetheine 4-phosphate in the cytosol. ATP:Pantothenate 4-Phosphotransferase (EC 2.7.1.33), encoded by 575584.3.1269_9.peg.
- D-4-Phosphopantothenate + CTP + L-cysteine -> N-((R)-4-Phosphopantothenoyl)-L-cysteine + CMP + H+ + Diphosphate in the cytosol. (R)-4-Phosphopantothenate:L-Cysteine Ligase Ec:6.3.2.5, encoded by 575584.3.2647.peg.